A KEGG organism pathway
Organism: Arachidicoccus ginsenosidivorans (Prokaryotes > Bacteria > Bacteroidota > Arachidicoccus) (part 2 of 6)
The steps and any description are KEGG's general ones. This genome's genes are matched to them by orthology.

## Reaction sequence 15
Step 1: Sulfate <=> Adenylyl sulfate. ATP + Sulfate <=> Diphosphate + Adenylyl sulfate (R00529, EC 2.7.7.4). Catalysed by sulfate adenylyltransferase subunit 1: FSB73_12490, FSB73_21870; sulfate adenylyltransferase subunit 2: cysD (FSB73_12485), FSB73_21875.
Step 2: Adenylyl sulfate <=> 3'-Phosphoadenylyl sulfate. ATP + Adenylyl sulfate <=> ADP + 3'-Phosphoadenylyl sulfate (R00509, EC 2.7.1.25). Catalysed by adenylylsulfate kinase: cysC (FSB73_04210), cysC (FSB73_21880).
Step 3: 3'-Phosphoadenylyl sulfate <=> Sulfite. Thioredoxin + 3'-Phosphoadenylyl sulfate <=> Thioredoxin disulfide + Sulfite + Adenosine 3',5'-bisphosphate (R02021, EC 1.8.4.8). Catalysed by phosphoadenosine phosphosulfate reductase: FSB73_12480.
Step 4: Sulfite <=> Hydrogen sulfide. Hydrogen sulfide + 3 NADP+ + 3 H2O <=> Sulfite + 3 NADPH + 3 H+ (R00858, EC 1.8.1.2). Catalysed by sulfite reductase (NADPH) flavoprotein alpha-component: FSB73_12500; sulfite reductase (NADPH) hemoprotein beta-component: FSB73_12505.

## Reaction sequence 16
Step 1: Glycine + Lipoylprotein <=> [Protein]-S8-aminomethyldihydrolipoyllysine + CO2 (R03425, EC 1.4.4.2). Catalysed by glycine cleavage system P protein (glycine dehydrogenase): gcvP (FSB73_14315).
Step 2: [Protein]-S8-aminomethyldihydrolipoyllysine + Tetrahydrofolate <=> Dihydrolipoylprotein + 5,10-Methylenetetrahydrofolate + Ammonia (R04125, EC 2.1.2.10). Catalysed by glycine cleavage system T protein (aminomethyltransferase): gcvT (FSB73_09035).
Step 3: Dihydrolipoylprotein <=> Lipoylprotein. Dihydrolipoylprotein + NAD+ <=> Lipoylprotein + NADH + H+ (R03815, EC 1.8.1.4). Catalysed by dihydrolipoyl dehydrogenase: lpdA (FSB73_01625).
Step 4: From the substrate of step 2: Glycine + Tetrahydrofolate <=> Ammonia + 5,10-Methylenetetrahydrofolate. Glycine + Tetrahydrofolate + NAD+ <=> 5,10-Methylenetetrahydrofolate + Ammonia + CO2 + NADH + H+ (R01221, EC 1.4.1.27). Catalysed by glycine cleavage system P protein (glycine dehydrogenase): gcvP; dihydrolipoyl dehydrogenase: lpdA; glycine cleavage system T protein (aminomethyltransferase): gcvT.

## Reaction sequence 17
Step 1: 3-Methyl-2-oxobutanoic acid + Acetyl-CoA <=> alpha-Isopropylmalate. alpha-Isopropylmalate + CoA <=> Acetyl-CoA + 3-Methyl-2-oxobutanoic acid + H2O (R01213, EC 2.3.3.13). Catalysed by 2-isopropylmalate synthase: FSB73_17400.
Step 2: alpha-Isopropylmalate => (2R,3S)-3-Isopropylmalate. alpha-Isopropylmalate <=> 2-Isopropylmaleate + H2O (R03968, EC 4.2.1.33). Catalysed by 3-isopropylmalate/(R)-2-methylmalate dehydratase large subunit: leuC (FSB73_17405); 3-isopropylmalate/(R)-2-methylmalate dehydratase small subunit: leuD (FSB73_17410). Then: (2R,3S)-3-Isopropylmalate <=> 2-Isopropylmaleate + H2O (R04001, EC 4.2.1.33). Catalysed by 3-isopropylmalate/(R)-2-methylmalate dehydratase large subunit: leuC; 3-isopropylmalate/(R)-2-methylmalate dehydratase small subunit: leuD.
Step 3: (2R,3S)-3-Isopropylmalate <=> 4-Methyl-2-oxopentanoate. (2R,3S)-3-Isopropylmalate + NAD+ <=> (2S)-2-Isopropyl-3-oxosuccinate + NADH + H+ (R04426, EC 1.1.1.85). Catalysed by 3-isopropylmalate dehydrogenase: leuB (FSB73_17425). Then: 4-Methyl-2-oxopentanoate + CO2 <=> (2S)-2-Isopropyl-3-oxosuccinate (R01652). Non-enzymatic.

## Reaction sequence 18
Step 1: D-Glucose 1-phosphate <=> dTDP-glucose. dTTP + D-Glucose 1-phosphate <=> Diphosphate + dTDP-glucose (R02328, EC 2.7.7.24). Catalysed by glucose-1-phosphate thymidylyltransferase: FSB73_12670, rfbA (FSB73_17190).
Step 2: dTDP-glucose <=> dTDP-4-oxo-6-deoxy-D-glucose. dTDP-glucose <=> dTDP-4-oxo-6-deoxy-D-glucose + H2O (R06513, EC 4.2.1.46). Catalysed by dTDP-glucose 4,6-dehydratase: rfbB (FSB73_17200).
Step 3: dTDP-4-oxo-6-deoxy-D-glucose <=> dTDP-4-dehydro-beta-L-rhamnose (R06514, EC 5.1.3.13). Catalysed by dTDP-4-dehydrorhamnose 3,5-epimerase: rfbC (FSB73_17195).
Step 4: dTDP-4-dehydro-beta-L-rhamnose <=> dTDP-L-rhamnose. dTDP-L-rhamnose + NADP+ <=> dTDP-4-dehydro-beta-L-rhamnose + NADPH + H+ (R02777, EC 1.1.1.133). Catalysed by dTDP-4-dehydrorhamnose reductase: rfbD (FSB73_15195).

## Reaction sequence 19
Step 1: Octanoyl-[acp] <=> [Lipoyl-carrier protein E2]-N6-octanoyl-L-lysine. Octanoyl-[acp] + Lipoyl-carrier protein E2 <=> [Lipoyl-carrier protein E2]-N6-octanoyl-L-lysine + Acyl-carrier protein (R12427, EC 2.3.1.181). Catalysed by lipoyl(octanoyl) transferase: lipB (FSB73_10790).
Step 2: [Lipoyl-carrier protein E2]-N6-octanoyl-L-lysine <=> Enzyme N6-(dihydrolipoyl)lysine. [Lipoyl-carrier protein E2]-N6-octanoyl-L-lysine + [Fe-S] cluster scaffold protein carrying a [4Fe-4S]2+ cluster + 2 S-Adenosyl-L-methionine + 2 Reduced [2Fe-2S] ferredoxin + 8 H+ <=> Enzyme N6-(dihydrolipoyl)lysine + [Fe-S] cluster scaffold protein + 2 Hydrogen sulfide + 4 Fe2+ + 2 L-Methionine + 2 5'-Deoxyadenosine + 2 Oxidized [2Fe-2S] ferredoxin (R12423, EC 2.8.1.8). Catalysed by lipoyl synthase: lipA (FSB73_01250).
Step 3: From the substrate of step 1: Octanoyl-[acp] <=> [Glycine cleavage system H]-N6-octanoyl-L-lysine. Octanoyl-[acp] + Glycine cleavage system H <=> [Glycine cleavage system H]-N6-octanoyl-L-lysine + Acyl-carrier protein (R12428, EC 2.3.1.181). Catalysed by lipoyl(octanoyl) transferase: lipB.
Step 4: [Glycine cleavage system H]-N6-octanoyl-L-lysine <=> Dihydrolipoylprotein. [Glycine cleavage system H]-N6-octanoyl-L-lysine + [Fe-S] cluster scaffold protein carrying a [4Fe-4S]2+ cluster + 2 S-Adenosyl-L-methionine + 2 Reduced [2Fe-2S] ferredoxin + 8 H+ <=> Dihydrolipoylprotein + [Fe-S] cluster scaffold protein + 2 Hydrogen sulfide + 4 Fe2+ + 2 L-Methionine + 2 5'-Deoxyadenosine + 2 Oxidized [2Fe-2S] ferredoxin (R12424, EC 2.8.1.8). Catalysed by lipoyl synthase: lipA.

## Reaction sequence 20
Step 1: L-Ornithine <=> L-Glutamate 5-semialdehyde. L-Ornithine + 2-Oxoglutarate <=> L-Glutamate 5-semialdehyde + L-Glutamate (R00667, EC 2.6.1.13). Catalysed by ornithine--oxo-acid transaminase: rocD (FSB73_16375).
Step 2: L-Glutamate 5-semialdehyde <=> (S)-1-Pyrroline-5-carboxylate. L-Glutamate 5-semialdehyde <=> (S)-1-Pyrroline-5-carboxylate + H2O (R03314). Non-enzymatic.
Step 3: (S)-1-Pyrroline-5-carboxylate <=> L-Proline. L-Proline + NAD+ <=> (S)-1-Pyrroline-5-carboxylate + NADH + H+ (R01248, EC 1.5.1.2). Catalysed by pyrroline-5-carboxylate reductase: proC (FSB73_10820). Alternatively: L-Proline + NADP+ <=> (S)-1-Pyrroline-5-carboxylate + NADPH + H+ (R01251, EC 1.5.1.2). Catalysed by pyrroline-5-carboxylate reductase: proC.
Step 4: L-Proline <=> (S)-1-Pyrroline-5-carboxylate. L-Proline + Quinone <=> (S)-1-Pyrroline-5-carboxylate + Hydroquinone (R01253, EC 1.5.5.2). Catalysed by proline dehydrogenase: FSB73_17755.

## Reaction sequence 21
Step 1: Phosphatidate <=> CDP-diacylglycerol. CTP + Phosphatidate <=> Diphosphate + CDP-diacylglycerol (R01799, EC 2.7.7.41). Catalysed by phosphatidate cytidylyltransferase: FSB73_09310.
Step 2: CDP-diacylglycerol <=> Phosphatidylserine. CDP-diacylglycerol + L-Serine <=> CMP + Phosphatidylserine (R01800, EC 2.7.8.8). Catalysed by CDP-diacylglycerol---serine O-phosphatidyltransferase: FSB73_10835.
Step 3: Phosphatidylserine <=> Phosphatidylethanolamine. Phosphatidylserine <=> Phosphatidylethanolamine + CO2 (R02055, EC 4.1.1.65). Catalysed by phosphatidylserine decarboxylase: FSB73_09305.

## Reaction sequence 22 (genes listed for only part of it)
Step 1: D-Glucose 1-phosphate <=> UDP-glucose. Reaction R00289. No gene is listed for this step.
Step 2: UDP-glucose <=> Amylose. Reaction R00292. No gene is listed for this step.
Step 3: From the substrate of step 1: D-Glucose 1-phosphate <=> ADP-glucose. ATP + D-Glucose 1-phosphate <=> Diphosphate + ADP-glucose (R00948, EC 2.7.7.27). Catalysed by glucose-1-phosphate adenylyltransferase: FSB73_01005.
Step 4: ADP-glucose <=> Amylose. ADP-glucose + Amylose <=> ADP + Amylose (R02421, EC 2.4.1.21). Catalysed by starch synthase: FSB73_01000, FSB73_04430.
Step 5: Amylose <=> Starch (R02110, EC 2.4.1.18). Catalysed by 1,4-alpha-glucan branching enzyme: FSB73_01095, glgB (FSB73_15515).

## Reaction sequence 23 (genes listed for only part of it)
Step 1: Acetyl-CoA + Oxaloacetate <=> Citrate. Reaction R00351 (FSB73_09165, prpC), as in step 1 of reaction sequence 7.
Step 2: Citrate <=> Isocitrate. Reaction R01325 (FSB73_02680), as in step 2 of reaction sequence 7. Then: Reaction R01900 (FSB73_02680), as in step 2 of reaction sequence 7. Alternatively: Reaction R01324 (FSB73_02680), as in step 2 of reaction sequence 7.
Step 3: Isocitrate <=> 2-Oxoglutarate. Reaction R01899 (FSB73_01960, FSB73_14650), as in step 3 of reaction sequence 7. Then: Reaction R00268 (FSB73_01960, FSB73_14650), as in step 3 of reaction sequence 7. Alternatively: Reaction R00267 (FSB73_01960, FSB73_14650), as in step 3 of reaction sequence 7.
Step 4: 2-Oxoglutarate + Enzyme N6-(lipoyl)lysine => [Dihydrolipoyllysine-residue succinyltransferase] S-succinyldihydrolipoyllysine. Reaction R00621 then R03316 or R01700. No gene is listed for this step.
Step 5: [Dihydrolipoyllysine-residue succinyltransferase] S-succinyldihydrolipoyllysine => Succinyl-CoA + Enzyme N6-(dihydrolipoyl)lysine. Succinyl-CoA + Enzyme N6-(dihydrolipoyl)lysine <=> CoA + [Dihydrolipoyllysine-residue succinyltransferase] S-succinyldihydrolipoyllysine (R02570, EC 2.3.1.61). Catalysed by 2-oxoglutarate dehydrogenase E2 component (dihydrolipoamide succinyltransferase): odhB (FSB73_13005), FSB73_13740.
Step 6: Enzyme N6-(dihydrolipoyl)lysine <=> Enzyme N6-(lipoyl)lysine. Enzyme N6-(dihydrolipoyl)lysine + NAD+ <=> Enzyme N6-(lipoyl)lysine + NADH + H+ (R07618, EC 1.8.1.4). Catalysed by dihydrolipoyl dehydrogenase: lpdA.
Step 7: Succinyl-CoA <=> Succinate. ATP + Succinate + CoA <=> ADP + Orthophosphate + Succinyl-CoA (R00405, EC 6.2.1.5). Catalysed by succinyl-CoA synthetase alpha subunit: sucD (FSB73_01945); succinyl-CoA synthetase beta subunit: sucC (FSB73_14640).
Step 8: Succinate <=> Fumarate. Quinone + Succinate <=> Hydroquinone + Fumarate (R02164, EC 1.3.5.1). Catalysed by succinate dehydrogenase flavoprotein subunit: FSB73_18820; succinate dehydrogenase cytochrome b subunit: FSB73_18815.
Step 9: Fumarate <=> (S)-Malate. (S)-Malate <=> Fumarate + H2O (R01082, EC 4.2.1.2). Catalysed by fumarate hydratase, class II: fumC (FSB73_13350).
Step 10: (S)-Malate <=> Oxaloacetate. (S)-Malate + Quinone <=> Oxaloacetate + Hydroquinone (R00361, EC 1.1.5.4). Catalysed by malate dehydrogenase (quinone): FSB73_09890.

## Reaction sequence 24 (genes listed for only part of it)
Step 1: GTP <=> Formamidopyrimidine nucleoside triphosphate. GTP + H2O <=> Formamidopyrimidine nucleoside triphosphate (R00428, EC 3.5.4.16). Catalysed by GTP cyclohydrolase IA: folE (FSB73_09135).
Step 2: Formamidopyrimidine nucleoside triphosphate <=> 2,5-Diaminopyrimidine nucleoside triphosphate. Formamidopyrimidine nucleoside triphosphate + H2O <=> 2,5-Diaminopyrimidine nucleoside triphosphate + Formate (R05046, EC 3.5.4.16). Catalysed by GTP cyclohydrolase IA: folE.
Step 3: 2,5-Diaminopyrimidine nucleoside triphosphate <=> 2,5-Diamino-6-(5'-triphosphoryl-3',4'-trihydroxy-2'-oxopentyl)-amino-4-oxopyrimidine (R05048, EC 3.5.4.16). Catalysed by GTP cyclohydrolase IA: folE.
Step 4: 2,5-Diamino-6-(5'-triphosphoryl-3',4'-trihydroxy-2'-oxopentyl)-amino-4-oxopyrimidine <=> 7,8-Dihydroneopterin 3'-triphosphate. 7,8-Dihydroneopterin 3'-triphosphate + H2O <=> 2,5-Diamino-6-(5'-triphosphoryl-3',4'-trihydroxy-2'-oxopentyl)-amino-4-oxopyrimidine (R04639, EC 3.5.4.16). Catalysed by GTP cyclohydrolase IA: folE.
Step 5: 7,8-Dihydroneopterin 3'-triphosphate <=> Dihydroneopterin phosphate. Reaction R04638. No gene is listed for this step.
Step 6: Dihydroneopterin phosphate <=> 7,8-Dihydroneopterin. Reaction R04621. No gene is listed for this step.
Step 7: 7,8-Dihydroneopterin <=> 6-(Hydroxymethyl)-7,8-dihydropterin. 7,8-Dihydroneopterin <=> Glycolaldehyde + 6-(Hydroxymethyl)-7,8-dihydropterin (R03504, EC 4.1.2.25). Catalysed by 7,8-dihydroneopterin aldolase/epimerase/oxygenase: FSB73_18350.
Step 8: 6-(Hydroxymethyl)-7,8-dihydropterin <=> 6-Hydroxymethyl-7,8-dihydropterin diphosphate. ATP + 6-(Hydroxymethyl)-7,8-dihydropterin <=> AMP + 6-Hydroxymethyl-7,8-dihydropterin diphosphate (R03503, EC 2.7.6.3). Catalysed by 2-amino-4-hydroxy-6-hydroxymethyldihydropteridine diphosphokinase: folK (FSB73_11135).
Step 9: From the product of step 7: 6-(Hydroxymethyl)-7,8-dihydropterin <=> Dihydropteroate. 6-(Hydroxymethyl)-7,8-dihydropterin + 4-Aminobenzoate <=> Dihydropteroate + H2O (R03066, EC 2.5.1.15). Catalysed by dihydropteroate synthase: folP (FSB73_09265).
Step 10: From the product of step 8: 6-Hydroxymethyl-7,8-dihydropterin diphosphate <=> Dihydropteroate. 6-Hydroxymethyl-7,8-dihydropterin diphosphate + 4-Aminobenzoate <=> Diphosphate + Dihydropteroate (R03067, EC 2.5.1.15). Catalysed by dihydropteroate synthase: folP.
Step 11: Dihydropteroate <=> Dihydrofolate. ATP + Dihydropteroate + L-Glutamate <=> ADP + Orthophosphate + Dihydrofolate (R02237, EC 6.3.2.12, 6.3.2.17). Catalysed by dihydrofolate synthase / folylpolyglutamate synthase: FSB73_14660.
Step 12: Dihydrofolate <=> Tetrahydrofolate. Tetrahydrofolate + NAD+ <=> Dihydrofolate + NADH + H+ (R00936, EC 1.5.1.3). Catalysed by dihydrofolate reductase: FSB73_11490. Alternatively: Tetrahydrofolate + NADP+ <=> Dihydrofolate + NADPH + H+ (R00939, EC 1.5.1.3). Catalysed by dihydrofolate reductase: FSB73_11490.

## Reaction sequence 25 (genes listed for only part of it)
Step 1: beta-D-Glucose 6-phosphate <=> D-Glucono-1,5-lactone 6-phosphate. beta-D-Glucose 6-phosphate + NADP+ <=> D-Glucono-1,5-lactone 6-phosphate + NADPH + H+ (R02736, EC 1.1.1.363, 1.1.1.49). Catalysed by glucose-6-phosphate 1-dehydrogenase: zwf (FSB73_18805). Alternatively: beta-D-Glucose 6-phosphate + NAD+ <=> D-Glucono-1,5-lactone 6-phosphate + NADH + H+ (R10907, EC 1.1.1.363). Catalysed by glucose-6-phosphate 1-dehydrogenase: zwf.
Step 2: D-Glucono-1,5-lactone 6-phosphate <=> 6-Phospho-D-gluconate. D-Glucono-1,5-lactone 6-phosphate + H2O <=> 6-Phospho-D-gluconate (R02035, EC 3.1.1.31). Catalysed by 6-phosphogluconolactonase: pgl (FSB73_18810); 6-phosphogluconolactonase: FSB73_12265.
Step 3: 6-Phospho-D-gluconate <=> D-Ribulose 5-phosphate. Reaction R01528 or R10221. No gene is listed for this step.
Step 4: D-Ribulose 5-phosphate <=> D-Xylulose 5-phosphate. Reaction R01529 (FSB73_02440), as in step 4 of reaction sequence 13.
Step 5: From the product of step 3: D-Ribulose 5-phosphate <=> D-Ribose 5-phosphate. Reaction R01056 (rpiA), as in step 5 of reaction sequence 13.
Step 6: D-Ribose 5-phosphate + D-Xylulose 5-phosphate <=> Sedoheptulose 7-phosphate + D-Glyceraldehyde 3-phosphate. Reaction R01641 (FSB73_10020, FSB73_13950), as in step 3 of reaction sequence 13.
Step 7: Sedoheptulose 7-phosphate + D-Glyceraldehyde 3-phosphate <=> D-Erythrose 4-phosphate + D-Fructose 6-phosphate. Reaction R08575 (fsa), as in step 2 of reaction sequence 13.
Step 8: D-Erythrose 4-phosphate + D-Xylulose 5-phosphate <=> D-Fructose 6-phosphate + D-Glyceraldehyde 3-phosphate. Reaction R01067 (FSB73_10020, FSB73_13950), as in step 1 of reaction sequence 13.
Step 9: D-Fructose 6-phosphate <=> alpha-D-Glucose 6-phosphate. Reaction R13199 (FSB73_15620), as in step 2 of reaction sequence 3.
Step 10: alpha-D-Glucose 6-phosphate <=> beta-D-Glucose 6-phosphate (R02739, EC 5.3.1.9). Catalysed by glucose-6-phosphate isomerase: FSB73_15620.

## Reaction sequence 26 (genes listed for only part of it)
Step 1: 5-Phospho-alpha-D-ribose 1-diphosphate + L-Glutamine <=> 5-Phosphoribosylamine. 5-Phosphoribosylamine + Diphosphate + L-Glutamate <=> L-Glutamine + 5-Phospho-alpha-D-ribose 1-diphosphate + H2O (R01072, EC 2.4.2.14). Catalysed by amidophosphoribosyltransferase: FSB73_09190.
Step 2: 5-Phosphoribosylamine <=> 5'-Phosphoribosylglycinamide. ATP + 5-Phosphoribosylamine + Glycine <=> ADP + Orthophosphate + 5'-Phosphoribosylglycinamide (R04144, EC 6.3.4.13). Catalysed by phosphoribosylamine---glycine ligase: purD (FSB73_08850).
Step 3: 5'-Phosphoribosylglycinamide <=> 5'-Phosphoribosyl-N-formylglycinamide. 10-Formyltetrahydrofolate + 5'-Phosphoribosylglycinamide <=> Tetrahydrofolate + 5'-Phosphoribosyl-N-formylglycinamide (R04325, EC 2.1.2.2). Catalysed by phosphoribosylglycinamide formyltransferase 1: FSB73_10060.
Step 4: 5'-Phosphoribosyl-N-formylglycinamide <=> 2-(Formamido)-N1-(5'-phosphoribosyl)acetamidine. ATP + 5'-Phosphoribosyl-N-formylglycinamide + L-Glutamine + H2O <=> ADP + Orthophosphate + 2-(Formamido)-N1-(5'-phosphoribosyl)acetamidine + L-Glutamate (R04463, EC 6.3.5.3). Catalysed by phosphoribosylformylglycinamidine synthase subunit PurS: purS (FSB73_06610); phosphoribosylformylglycinamidine synthase subunit PurQ / glutaminase: purQ (FSB73_04815); phosphoribosylformylglycinamidine synthase subunit PurL: purL (FSB73_07020).
Step 5: 2-(Formamido)-N1-(5'-phosphoribosyl)acetamidine <=> Aminoimidazole ribotide. ATP + 2-(Formamido)-N1-(5'-phosphoribosyl)acetamidine <=> ADP + Orthophosphate + Aminoimidazole ribotide (R04208, EC 6.3.3.1). Catalysed by phosphoribosylformylglycinamidine cyclo-ligase: FSB73_14015.
Step 6: Aminoimidazole ribotide <=> 5-Carboxyamino-1-(5-phospho-D-ribosyl)imidazole. ATP + Aminoimidazole ribotide + HCO3- <=> ADP + Orthophosphate + 5-Carboxyamino-1-(5-phospho-D-ribosyl)imidazole (R07404, EC 6.3.4.18). Catalysed by 5-(carboxyamino)imidazole ribonucleotide synthase: FSB73_06970.
Step 7: 5-Carboxyamino-1-(5-phospho-D-ribosyl)imidazole <=> 1-(5-Phospho-D-ribosyl)-5-amino-4-imidazolecarboxylate. Reaction R07405. No gene is listed for this step.
Step 8: 1-(5-Phospho-D-ribosyl)-5-amino-4-imidazolecarboxylate <=> 1-(5'-Phosphoribosyl)-5-amino-4-(N-succinocarboxamide)-imidazole. ATP + 1-(5-Phospho-D-ribosyl)-5-amino-4-imidazolecarboxylate + L-Aspartate <=> ADP + Orthophosphate + 1-(5'-Phosphoribosyl)-5-amino-4-(N-succinocarboxamide)-imidazole (R04591, EC 6.3.2.6). Catalysed by phosphoribosylaminoimidazole-succinocarboxamide synthase: FSB73_10840.
Step 9: 1-(5'-Phosphoribosyl)-5-amino-4-(N-succinocarboxamide)-imidazole <=> 1-(5'-Phosphoribosyl)-5-amino-4-imidazolecarboxamide. Reaction R04559. No gene is listed for this step.
Step 10: 1-(5'-Phosphoribosyl)-5-amino-4-imidazolecarboxamide <=> 1-(5'-Phosphoribosyl)-5-formamido-4-imidazolecarboxamide. 10-Formyltetrahydrofolate + 1-(5'-Phosphoribosyl)-5-amino-4-imidazolecarboxamide <=> Tetrahydrofolate + 1-(5'-Phosphoribosyl)-5-formamido-4-imidazolecarboxamide (R04560, EC 2.1.2.3). Catalysed by phosphoribosylaminoimidazolecarboxamide formyltransferase / IMP cyclohydrolase: purH (FSB73_01035).
Step 11: 1-(5'-Phosphoribosyl)-5-formamido-4-imidazolecarboxamide <=> IMP. IMP + H2O <=> 1-(5'-Phosphoribosyl)-5-formamido-4-imidazolecarboxamide (R01127, EC 3.5.4.10). Catalysed by phosphoribosylaminoimidazolecarboxamide formyltransferase / IMP cyclohydrolase: purH.

## Reaction sequence 27 (genes listed for only part of it)
Step 1: L-Aspartate <=> 4-Phospho-L-aspartate. Reaction R00480 (FSB73_13775, FSB73_15050, thrA), as in step 1 of reaction sequence 8.
Step 2: 4-Phospho-L-aspartate <=> L-Aspartate 4-semialdehyde. Reaction R02291 (FSB73_14935), as in step 2 of reaction sequence 8.
Step 3: L-Aspartate 4-semialdehyde <=> L-Homoserine. Reaction R01773 (thrA), as in step 3 of reaction sequence 8. Alternatively: Reaction R01775 (thrA), as in step 3 of reaction sequence 8.
Step 4: L-Homoserine <=> O-Succinyl-L-homoserine. Succinyl-CoA + L-Homoserine <=> CoA + O-Succinyl-L-homoserine (R01777, EC 2.3.1.46). Catalysed by homoserine O-acetyltransferase/O-succinyltransferase: metX (FSB73_05970).
Step 5: O-Succinyl-L-homoserine <=> L-Cystathionine. Reaction R03260. No gene is listed for this step.
Step 6: From the product of step 3: L-Homoserine <=> O-Phospho-L-homoserine. Reaction R01771 (FSB73_05245), as in step 4 of reaction sequence 8.
Step 7: O-Phospho-L-homoserine <=> L-Cystathionine. Reaction R13363. No gene is listed for this step.
Step 8: L-Cystathionine <=> L-Homocysteine. L-Cystathionine + H2O <=> L-Homocysteine + Ammonia + Pyruvate (R01286, EC 4.4.1.13). Catalysed by cysteine-S-conjugate beta-lyase: FSB73_18415.
Step 9: L-Homocysteine <=> L-Methionine. 5-Methyltetrahydrofolate + L-Homocysteine <=> Tetrahydrofolate + L-Methionine (R00946, EC 2.1.1.13). Catalysed by 5-methyltetrahydrofolate--homocysteine methyltransferase: FSB73_18580. Alternatively: 5-Methyltetrahydropteroyltri-L-glutamate + L-Homocysteine <=> Tetrahydropteroyltri-L-glutamate + L-Methionine (R04405, EC 2.1.1.14). Catalysed by 5-methyltetrahydropteroyltriglutamate--homocysteine methyltransferase: metE (FSB73_13165).

## Reaction sequence 28 (genes listed for only part of it)
Step 1: L-Glutamate <=> L-Glutamyl-tRNA(Glu). tRNA(Glu) + L-Glutamate + ATP <=> L-Glutamyl-tRNA(Glu) + Diphosphate + AMP (R05578, EC 6.1.1.17). Catalysed by glutamyl-tRNA synthetase: FSB73_10825.
Step 2: L-Glutamyl-tRNA(Glu) <=> (S)-4-Amino-5-oxopentanoate. L-Glutamyl-tRNA(Glu) + NADPH + H+ <=> (S)-4-Amino-5-oxopentanoate + tRNA(Glu) + NADP+ (R04109, EC 1.2.1.70). Catalysed by glutamyl-tRNA reductase: hemA (FSB73_09085).
Step 3: (S)-4-Amino-5-oxopentanoate <=> 5-Aminolevulinate. 5-Aminolevulinate <=> (S)-4-Amino-5-oxopentanoate (R02272, EC 5.4.3.8). Catalysed by glutamate-1-semialdehyde 2,1-aminomutase: hemL (FSB73_08935).
Step 4: 5-Aminolevulinate <=> Porphobilinogen. 2 5-Aminolevulinate <=> Porphobilinogen + 2 H2O (R00036, EC 4.2.1.24). Catalysed by porphobilinogen synthase: hemB (FSB73_09060).
Step 5: Porphobilinogen <=> Hydroxymethylbilane. 4 Porphobilinogen + H2O <=> Hydroxymethylbilane + 4 Ammonia (R00084, EC 2.5.1.61). Catalysed by hydroxymethylbilane synthase: hemC (FSB73_09080).
Step 6: Hydroxymethylbilane <=> Uroporphyrinogen III. Hydroxymethylbilane <=> Uroporphyrinogen III + H2O (R03165, EC 4.2.1.75). Catalysed by uroporphyrinogen-III synthase: FSB73_05390.
Step 7: Uroporphyrinogen III <=> Coproporphyrinogen III. Reaction R03197. No gene is listed for this step.
Step 8: Coproporphyrinogen III <=> Protoporphyrinogen IX. Coproporphyrinogen III + Oxygen <=> Protoporphyrinogen IX + 2 CO2 + 2 H2O (R03220, EC 1.3.3.3). Catalysed by coproporphyrinogen III oxidase: hemF (FSB73_09065).
Step 9: Protoporphyrinogen IX <=> Protoporphyrin. Protoporphyrinogen IX + 3 Acceptor <=> Protoporphyrin + 3 Reduced acceptor (R12605, EC 1.3.99.-). Catalysed by protoporphyrinogen IX oxidase: FSB73_05285.
Step 10: Protoporphyrin <=> Heme. Protoporphyrin + Fe2+ <=> Heme + 2 H+ (R00310, EC 4.98.1.1). Catalysed by protoporphyrin/coproporphyrin ferrochelatase: FSB73_05280.

## Reaction sequence 29 (genes listed for only part of it)
Step 1: 5-Phospho-alpha-D-ribose 1-diphosphate <=> 1-(5-Phospho-D-ribosyl)-ATP. 1-(5-Phospho-D-ribosyl)-ATP + Diphosphate <=> ATP + 5-Phospho-alpha-D-ribose 1-diphosphate (R01071, EC 2.4.2.17). Catalysed by ATP phosphoribosyltransferase: FSB73_16925.
Step 2: 1-(5-Phospho-D-ribosyl)-ATP <=> Phosphoribosyl-AMP. Reaction R04035. No gene is listed for this step.
Step 3: Phosphoribosyl-AMP <=> 5-(5-Phospho-D-ribosylaminoformimino)-1-(5-phosphoribosyl)-imidazole-4-carboxamide. Reaction R04037. No gene is listed for this step.
Step 4: 5-(5-Phospho-D-ribosylaminoformimino)-1-(5-phosphoribosyl)-imidazole-4-carboxamide <=> N-(5'-Phospho-D-1'-ribulosylformimino)-5-amino-1-(5''-phospho-D-ribosyl)-4-imidazolecarboxamide (R04640, EC 5.3.1.16). Catalysed by phosphoribosylformimino-5-aminoimidazole carboxamide ribotide isomerase: hisA (FSB73_14645).
Step 5: N-(5'-Phospho-D-1'-ribulosylformimino)-5-amino-1-(5''-phospho-D-ribosyl)-4-imidazolecarboxamide <=> D-erythro-1-(Imidazol-4-yl)glycerol 3-phosphate. N-(5'-Phospho-D-1'-ribulosylformimino)-5-amino-1-(5''-phospho-D-ribosyl)-4-imidazolecarboxamide + L-Glutamine <=> D-erythro-1-(Imidazol-4-yl)glycerol 3-phosphate + 1-(5'-Phosphoribosyl)-5-amino-4-imidazolecarboxamide + L-Glutamate (R04558, EC 4.3.2.10). Catalysed by imidazole glycerol-phosphate synthase subunit HisF: hisF (FSB73_15490); imidazole glycerol-phosphate synthase subunit HisH: hisH (FSB73_16250).
Step 6: D-erythro-1-(Imidazol-4-yl)glycerol 3-phosphate <=> 3-(Imidazol-4-yl)-2-oxopropyl phosphate. D-erythro-1-(Imidazol-4-yl)glycerol 3-phosphate <=> 3-(Imidazol-4-yl)-2-oxopropyl phosphate + H2O (R03457, EC 4.2.1.19). Catalysed by imidazoleglycerol-phosphate dehydratase / histidinol-phosphatase: hisB (FSB73_16900).
Step 7: 3-(Imidazol-4-yl)-2-oxopropyl phosphate <=> L-Histidinol phosphate. L-Histidinol phosphate + 2-Oxoglutarate <=> 3-(Imidazol-4-yl)-2-oxopropyl phosphate + L-Glutamate (R03243, EC 2.6.1.9). Catalysed by histidinol-phosphate aminotransferase: hisC (FSB73_16915).
Step 8: L-Histidinol phosphate <=> L-Histidinol. L-Histidinol phosphate + H2O <=> L-Histidinol + Orthophosphate (R03013, EC 3.1.3.15). Catalysed by imidazoleglycerol-phosphate dehydratase / histidinol-phosphatase: hisB.
Step 9: L-Histidinol <=> L-Histidinal. L-Histidinol + NAD+ <=> L-Histidinal + NADH + H+ (R03012, EC 1.1.1.23). Catalysed by histidinol dehydrogenase: hisD (FSB73_16920).
Step 10: L-Histidinal <=> L-Histidine. L-Histidinal + H2O + NAD+ <=> L-Histidine + NADH + H+ (R01163, EC 1.1.1.23). Catalysed by histidinol dehydrogenase: hisD.

## Reaction sequence 30 (genes listed for only part of it)
Step 1: UDP-N-acetyl-alpha-D-glucosamine <=> UDP-3-O-(3-hydroxytetradecanoyl)-N-acetylglucosamine. (3R)-3-Hydroxytetradecanoyl-[acyl-carrier protein] + UDP-N-acetyl-alpha-D-glucosamine <=> Acyl-carrier protein + UDP-3-O-(3-hydroxytetradecanoyl)-N-acetylglucosamine (R04567, EC 2.3.1.129). Catalysed by UDP-N-acetylglucosamine acyltransferase: lpxA (FSB73_09955).
Step 2: UDP-3-O-(3-hydroxytetradecanoyl)-N-acetylglucosamine <=> UDP-3-O-(3-hydroxytetradecanoyl)-D-glucosamine. UDP-3-O-(3-hydroxytetradecanoyl)-N-acetylglucosamine + H2O <=> UDP-3-O-(3-hydroxytetradecanoyl)-D-glucosamine + Acetate (R04587, EC 3.5.1.108). Catalysed by UDP-3-O-[3-hydroxymyristoyl] N-acetylglucosamine deacetylase / 3-hydroxyacyl-[acyl-carrier-protein] dehydratase: FSB73_12695.
Step 3: UDP-3-O-(3-hydroxytetradecanoyl)-D-glucosamine <=> UDP-2,3-bis(3-hydroxytetradecanoyl)glucosamine. UDP-3-O-(3-hydroxytetradecanoyl)-D-glucosamine + (3R)-3-Hydroxytetradecanoyl-[acyl-carrier protein] <=> UDP-2,3-bis(3-hydroxytetradecanoyl)glucosamine + Acyl-carrier protein (R04550, EC 2.3.1.191). Catalysed by UDP-3-O-[3-hydroxymyristoyl] glucosamine N-acyltransferase: lpxD (FSB73_12700), FSB73_13365.
Step 4: UDP-2,3-bis(3-hydroxytetradecanoyl)glucosamine <=> Lipid X. UDP-2,3-bis(3-hydroxytetradecanoyl)glucosamine + H2O <=> UMP + Lipid X (R04549, EC 3.6.1.54). Catalysed by UDP-2,3-diacylglucosamine hydrolase: FSB73_11080.
Step 5: UDP-2,3-bis(3-hydroxytetradecanoyl)glucosamine + Lipid X <=> Lipid A disaccharide. Reaction R04606. No gene is listed for this step.
Step 6: Lipid A disaccharide <=> 2,3,2'3'-Tetrakis(3-hydroxytetradecanoyl)-D-glucosaminyl-1,6-beta-D-glucosamine 1,4'-bisphosphate. ATP + Lipid A disaccharide <=> ADP + 2,3,2'3'-Tetrakis(3-hydroxytetradecanoyl)-D-glucosaminyl-1,6-beta-D-glucosamine 1,4'-bisphosphate (R04657, EC 2.7.1.130). Catalysed by tetraacyldisaccharide 4'-kinase: lpxK (FSB73_03795).
Step 7: 2,3,2'3'-Tetrakis(3-hydroxytetradecanoyl)-D-glucosaminyl-1,6-beta-D-glucosamine 1,4'-bisphosphate <=> 3-Deoxy-D-manno-octulosonyl-lipid IV(A). 2,3,2'3'-Tetrakis(3-hydroxytetradecanoyl)-D-glucosaminyl-1,6-beta-D-glucosamine 1,4'-bisphosphate + CMP-3-deoxy-D-manno-octulosonate <=> 3-Deoxy-D-manno-octulosonyl-lipid IV(A) + CMP (R04658, EC 2.4.99.12). Catalysed by 3-deoxy-D-manno-octulosonic-acid transferase: FSB73_13805.
Step 8: 3-Deoxy-D-manno-octulosonyl-lipid IV(A) <=> KDO2-lipid IVA. 3-Deoxy-D-manno-octulosonyl-lipid IV(A) + CMP-3-deoxy-D-manno-octulosonate <=> KDO2-lipid IVA + CMP (R05074, EC 2.4.99.13). Catalysed by 3-deoxy-D-manno-octulosonic-acid transferase: FSB73_13805.
Step 9: KDO2-lipid IVA <=> Lauroyl-KDO2-lipid IV(A). Dodecanoyl-[acyl-carrier protein] + KDO2-lipid IVA <=> Lauroyl-KDO2-lipid IV(A) + Acyl-carrier protein (R05146, EC 2.3.1.241). Catalysed by Kdo2-lipid IVA lauroyltransferase/acyltransferase: FSB73_02635.
Step 10: Lauroyl-KDO2-lipid IV(A) <=> KDO2-lipid A. Reaction R05075. No gene is listed for this step.

## Reaction sequence 31
Step 1: D-Glyceraldehyde 3-phosphate + Pyruvate <=> 1-Deoxy-D-xylulose 5-phosphate. Pyruvate + D-Glyceraldehyde 3-phosphate <=> 1-Deoxy-D-xylulose 5-phosphate + CO2 (R05636, EC 2.2.1.7). Catalysed by 1-deoxy-D-xylulose-5-phosphate synthase: FSB73_09980.
Step 2: 1-Deoxy-D-xylulose 5-phosphate <=> 2-C-Methyl-D-erythritol 4-phosphate. 2-C-Methyl-D-erythritol 4-phosphate + NADP+ <=> 1-Deoxy-D-xylulose 5-phosphate + NADPH + H+ (R05688, EC 1.1.1.267). Catalysed by 1-deoxy-D-xylulose-5-phosphate reductoisomerase: FSB73_05440.
Step 3: 2-C-Methyl-D-erythritol 4-phosphate <=> 4-(Cytidine 5'-diphospho)-2-C-methyl-D-erythritol. 2-C-Methyl-D-erythritol 4-phosphate + CTP <=> 4-(Cytidine 5'-diphospho)-2-C-methyl-D-erythritol + Diphosphate (R05633, EC 2.7.7.60). Catalysed by 2-C-methyl-D-erythritol 4-phosphate cytidylyltransferase: FSB73_06625.
Step 4: 4-(Cytidine 5'-diphospho)-2-C-methyl-D-erythritol <=> 2-Phospho-4-(cytidine 5'-diphospho)-2-C-methyl-D-erythritol. 4-(Cytidine 5'-diphospho)-2-C-methyl-D-erythritol + ATP <=> 2-Phospho-4-(cytidine 5'-diphospho)-2-C-methyl-D-erythritol + ADP (R05634, EC 2.7.1.148). Catalysed by 4-diphosphocytidyl-2-C-methyl-D-erythritol kinase: ispE (FSB73_14260).
Step 5: 2-Phospho-4-(cytidine 5'-diphospho)-2-C-methyl-D-erythritol <=> 2-C-Methyl-D-erythritol 2,4-cyclodiphosphate. 2-Phospho-4-(cytidine 5'-diphospho)-2-C-methyl-D-erythritol <=> 2-C-Methyl-D-erythritol 2,4-cyclodiphosphate + CMP (R05637, EC 4.6.1.12). Catalysed by 2-C-methyl-D-erythritol 2,4-cyclodiphosphate synthase: FSB73_18310.

This pathway is Metabolic pathways - Arachidicoccus ginsenosidivorans.
KEGG pathway agi01100
